Organism: Mus musculus
Category: Metabolite Pathway / Metabolic
Propagated by homology from PW040622

Reactions among these elements:
1. Dihydroxyacetone phosphate + NADH => Glycerol 3-phosphate + NAD; catalyst: Glycerol-3-phosphate dehydrogenase [NAD(+)], cytoplasmic (Gpd1)
2. Isononadecanoyl-CoA + Glycerol 3-phosphate => Coenzyme A + LysoPA(i-19:0/0:0); catalyst: Glycerol-3-phosphate acyltransferase (Gpam), glycerol-3-phosphate acyltransferase
3. LysoPA(i-19:0/0:0) + Anteisopentacosanoyl-CoA => Coenzyme A + PA(i-19:0/a-25:0); catalyst: 1-Acyl-sn-glycerol-3-phosphate acyltransferase
4. PA(i-19:0/a-25:0) + Water => DG(i-19:0/a-25:0/0:0) + Phosphate; catalyst: Phosphatidate phosphatase
5. DG(i-19:0/a-25:0/0:0) + Anteisoheptadecanoyl-CoA => TG(i-19:0/a-25:0/a-17:0) + Coenzyme A; catalyst: Diacylglycerol O-acyltransferase

Proteins:
Glycerol-3-phosphate dehydrogenase [NAD(+)], cytoplasmic (Gpd1, P13707)

Metabolites:
Anteisoheptadecanoyl-CoA; Anteisopentacosanoyl-CoA; Coenzyme A; DG(i-19:0/a-25:0/0:0); Dihydroxyacetone phosphate; Glycerol 3-phosphate; Hydrogen Ion; Isononadecanoyl-CoA; LysoPA(i-19:0/0:0); NAD; NADH; PA(i-19:0/a-25:0); Phosphate; TG(i-19:0/a-25:0/a-17:0); Water

Description:
A triglyceride (TG, triacylglycerol, TAG, or triacylglyceride) is an ester derived from glycerol and three fatty acids. Triglycerides are the main constituents of body fat in humans and other animals, as well as vegetable fat. They are also present in the blood to enable the bidirectional transference of adipose fat and blood glucose from the liver, and are a major component of human skin oils. (Wikipedia) De novo biosynthesis of triglycerides is also known as the phosphatidic acid pathway, and it is mainly associated with the liver and adipose tissue. All membrane-localized enzymes are coloured dark green in the image. First, dihydroxyacetone phosphate (or glycerone phosphate) from glycolysis is used by the cytosolic enzyme glycerol-3-phosphate dehydrogenase [NAD(+)] to synthesize sn-glycerol 3-phosphate. Second, the mitochondrial outer membrane enzyme glycerol-3-phosphate acyltransferase esterifies an acyl-group to the sn-1 position of sn-glycerol 3-phosphate to form 1-acyl-sn-glycerol 3-phosphate (lysophosphatidic acid or LPA). The next three steps are localized to the endoplasmic reticulum membrane. The enzyme 1-acyl-sn-glycerol-3-phosphate acyltransferase converts LPA into phosphatidic acid (1,2-diacyl-sn-glycerol 3-phosphate) by esterifying an acyl-group to the sn-2 position of the glycerol backbone. Next, magnesium-dependent phosphatidate phosphatase catalyzes the conversion of phosphatidic acid into diacylglycerol. Last, the enzyme diacylglycerol O-acyltransferase synthesizes triacylglycerol from diacylglycerol and a fatty acyl-CoA.

References:
PMID 3027100, PMID 3755721, PMID 3015943, PMID 1721057, PMID 16682971, PMID 16141072, PMID 9299423, PMID 14656967, PMID 15367102, PMID 11792863, PMID 11138012, PMID 9789033

Pathway: De Novo Triacylglycerol Biosynthesis TG(i-19:0/a-25:0/a-17:0) (SMP0147429, PW149098)